One subsystem of GCA_900637515.1 (dienerlab/2026_strain_course), a genome-scale metabolic model of an organism or community that the file does not name: 3 reactions and 1 gene.

1. 3-oxoadipate:NAD+ oxidoreductase, EC 1.3.1.32
   H+ + NADH + Maleylacetate => NAD + 3-Oxoadipate  (cytosol)
   Genes: LR134375_1_1434
   KEGG R02988; MetaNetX MNXR107871

2. 3-oxoadipate:NADP+ oxidoreductase, EC 1.3.1.32
   H+ + NADPH + Maleylacetate => NADP + 3-Oxoadipate  (cytosol)
   Genes: LR134375_1_1434
   KEGG R02989; MetaNetX MNXR107872

3. maleylacetate reductase, EC 1.3.1.32
   H+ + NADH + 5-Methylmaleylacetate => NAD + 2-Methyl-3-oxoadipate  (cytosol)
   Genes: LR134375_1_1434

Subsystem: pentachlorophenol degradation